Lipoic acid metabolism in Bacteroides fragilis 2 (metagenomic species pangenome msp_0033)
Subsystem of Gut microbiome atlas model msp_0033, a genome-scale metabolic model of Bacteroides fragilis 2 (metagenomic species pangenome msp_0033). It holds 4 reactions.
The model file names no subsystems; reactions are grouped by the subsystem or pathway that their identifiers have in BiGG, VMH, KEGG or MetaCyc, so a group may be only a fragment of its pathway.

1. octanoyl-[acp]:protein N6-octanoyltransferase, EC 2.3.1.181
   Octanoyl-ACP + Apoprotein → H+ + ACP + Protein N6-(octanoyl)lysine  (cytosol)

2. protein N6-(octanoyl)lysine:sulfur sulfurtransferase, EC 2.8.1.8
   2 S-Adenosyl-L-methionine + 2 S + Protein N6-(octanoyl)lysine → 2 L-Methionine + 2 5'-Deoxyadenosine + Protein N6-(lipoyl)lysine  (cytosol)

3. ATP:lipoate adenylyltransferase, EC 2.7.7.63
   ATP + H+ + Lipoate ⇌ PPi + Lipoyl-AMP  (cytosol)

4. rxn07585, EC 2.7.7.63
   Lipoyl-AMP + Apoprotein → AMP + H+ + Protein N6-(lipoyl)lysine  (cytosol)